Exchange/demand reaction in Bacillus cereus ATCC 10987
Subsystem of AGORA2 Bacillus cereus ATCC 10987, a genome-scale metabolic model of Bacillus cereus ATCC 10987, version 2.01. It holds 219 reactions and 129 genes.

1. Demand for ATP, Cytosolic (DM_atp_c_)
   ATP + Water -> ADP + proton + hydrogenphosphate  (cytosol)

2. DNA replication (dreplication)
   -> DNA replication  (cytosol)
   Genes: (BCE_RS17990 or BCE_RS08175 or BCE_RS11755) and unknown gene and BCE_RS01870 and BCE_RS00125 and BCE_RS18610 and BCE_RS17310 and BCE_RS17315 and BCE_RS01875 and BCE_RS22645 and BCE_RS22515 and (BCE_RS13180 or BCE_RS27410 or BCE_RS00010) and (WP_000520746.1 or BCE_RS18535 or WP_001286972.1) and (BCE_RS19755 or WP_001199762.1) and (WP_000435991.1 or BCE_RS00025) and BCE_RS00190 and unknown gene and (WP_000376222.1 or BCE_RS19745) and (WP_001282851.1 or BCE_RS00030) and (WP_000428025.1 or BCE_RS00005 or BCE_RS13380) and unknown gene and BCE_RS21105 and (BCE_RS10945 or WP_000981966.1 or WP_000982033.1 or BCE_RS26935) and BCE_RS18715

3. Protein biosynthesis (pbiosynthesis)
   -> Protein biosynthesis  (cytosol)
   Genes: BCE_RS00615 and BCE_RS21100 and BCE_RS26930 and BCE_RS21790 and BCE_RS00775 and BCE_RS21415 and BCE_RS00645 and unknown gene and BCE_RS00610 and BCE_RS19000 and BCE_RS00675 and BCE_RS21495 and (BCE_RS18705 or WP_000598792.1) and BCE_RS18505 and (BCE_RS11810 or BCE_RS22505) and (BCE_RS22920 or BCE_RS25020) and BCE_RS22490 and BCE_RS22905 and BCE_RS00680 and unknown gene and BCE_RS21725 and BCE_RS00750 and BCE_RS22410 and BCE_RS00360 and BCE_RS00085 and BCE_RS00705 and BCE_RS26940 and BCE_RS00685 and BCE_RS00695 and BCE_RS21715 and BCE_RS27010 and BCE_RS26915 and BCE_RS01955 and BCE_RS26320 and BCE_RS01950 and BCE_RS00430 and BCE_RS00700 and BCE_RS22405 and BCE_RS00225 and BCE_RS18395 and BCE_RS00670 and BCE_RS00585 and BCE_RS23335 and BCE_RS01945 and BCE_RS00495 and BCE_RS00780 and BCE_RS00505 and BCE_RS00620 and BCE_RS00550 and BCE_RS18590 and BCE_RS21490 and BCE_RS00635 and BCE_RS00555 and BCE_RS22400 and BCE_RS00605 and BCE_RS21035 and BCE_RS22495 and BCE_RS00735 and BCE_RS26165 and BCE_RS00730 and BCE_RS18660 and BCE_RS00650 and unknown gene and BCE_RS00590 and BCE_RS00640 and BCE_RS18570 and BCE_RS00625 and (BCE_RS11005 or BCE_RS18860) and BCE_RS00690 and BCE_RS00630 and BCE_RS00665 and BCE_RS00660 and (BCE_RS21200 or BCE_RS00530 or BCE_RS20815) and BCE_RS00655 and (BCE_RS16180 or BCE_RS06560) and BCE_RS00740 and BCE_RS00560

4. RNA transcription (rtranscription)
   -> RNA transcription  (cytosol)
   Genes: BCE_RS08305 and BCE_RS00570 and (BCE_RS20945 or WP_000764060.1) and BCE_RS18435 and BCE_RS00575 and unknown gene and BCE_RS18615 and BCE_RS26880 and unknown gene and BCE_RS18575 and (WP_000726627.1 or BCE_RS27005) and BCE_RS26875 and BCE_RS00745

Boundary reactions, cytosol, leaves the system: 2-(Hydroxymethyl)phenol; 4-Hydroxy-benzyl alcohol; 5-deoxyribose; 5-Methylthio-D-ribose; S-Adenosyl-4-methylthio-2-oxobutanoate; Hydroquinone; Sodium; Biotin; 5-Deoxyadenosine; teichuronic acid (GlcA + GalNac, 45 repeating unit); [ThiS protein].

Boundary reactions, cytosol, both ways: 4,5-dihydroxy-2,3-pentanedione; Produced biomass; Peptidoglycan polymer (n-1 subunits); Sulfur; Thiocarboxy-[ThiS protein].

Boundary reactions, extracellular space, both ways: 1,5-Diaminopentane; 2-Oxobutanoate; (3,4-dihydroxyphenyl)acetate; 3-Hydroxyphenylacetate; 4-Aminobutanoate; 5-Aminosalicylic Acid (Mesalamine); 5-Fluorouracil; 7-Aminoclonazepam; chenodeoxycholate; L-cysteate(1-); Tyr-194 of apo-glycogenin protein (primer for glycogen synthesis); Acetate; N-Acetyl-5-Aminosalicylic Acid; Acetoacetate; Acetaldehyde; N-acetyl-D-glucosamine; N-Acetylisoniazid; (R)-Acetoin; Adenosine; Adenosylcobalamin; L-alanine; L-alanyl-L-aspartate; L-alanyl-L-glutamine; L-alanyl-L-glutamate; L-alanylglycine; L-alanyl-L-histidine; L-alanyl-L-leucine; L-alanyl-L-threonine; 7-Amino Nitrozepam; L-arabinose; Arbutin; L-arginine; Arsenobetaine; L-asparagine; arsenite; arsenate; L-aspartate; (R)-3-hydroxybutyrate; R R 2 3 Butanediol; Biotin; Butyrate; butanesulfonate; benzoate; Benzamide; calcium(2+); Cadmium; cellobiose; L-cysteinylglycine; Chloramphenicol; Choline; Cholate; Citrate; Chloride; Carbon dioxide; Co2+; crotonobetaine; Cu2+; L-cysteine; Cytidine; Clonazepam; 2-deoxyadenosine; deoxycholic acid; Deoxycytidine; Dextrin; Gemcitabine; 2,2-Difluorodeoxyuridine; glycochenodeoxycholate; Deoxyguanosine; Deoxyinosine; 2-deoxy-D-ribose; Deoxyuridine; ethanesulfonate; Ethanol; 5-Fluorocytosine; Fe2+; Fe3+; Ferrichrome; Folate; Formate; D-Fructose; Fumarate; galactitol; D-Glucosamine; gamma-butyrobetaine; glycolaldehyde; glycocholate; D-glucose; D-gluconate; L-glutamine; L-glutamate; Glycine; Glycyl-L-asparagine; Glycyl-L-aspartate; glycine betaine; Glycerol; Glycerol 3-phosphate; Gly-Cys; Glycyl-L-glutamine; Glycyl-L-glutamate; glycogen, structure 2 (glycogenin-1,6-{7[1,4-Glc], 4[1,4-Glc]}); glycogen, structure 4 (glycogenin-1,6-{2[1,4-Glc], [1,4-Glc]}); glycogen, structure 5 (glycogenin-2[1,4-Glc]); Glycylleucine; Glycyl-L-methionine; Glycylphenylalanine; Glycylproline; Glycyl-L-tyrosine; proton; Water; Hydrogen sulfide; hexanesulfonate; Hg2+; L-histidine; Hypoxanthine; L-isoleucine; Inosine; Isethionic acid; Isoniazid; potassium; Kestose (2 fru, 1 glc inulin-type fructo-oligosaccharide); Kestopentaose (4 fru, 1 glc inulin-type fructo-oligosaccharide); Kestotetraose (3 fru, 1 glc inulin-type fructo-oligosaccharide); D-lactate; L-lactate; L-leucine; L-lysine; L-malate; Maltose; Maltohexaose; maltotriose; D-Mannose; methanol; D-Methionine; L-methionine; L-methionyl-L-alanine; L-methionine-R-sulfoxide; L-Methionine Sulfoxide; magnesium; Mn2+; D-Mannitol; Molybdate; 3-(n-Morpholino)Propanesulfonic Acid; Menaquinone 7; Menaquinone 8; methanesulfonate; Sodium; Nicotinate; Nitrosochloramphenicol; Ammonium; nickel.

Boundary reactions, extracellular space, both ways: NMN; Nitrite; Nitrazepam, Benzalin, Neozepam; O2; Ornithine; Orotate; oxalate(2-); Lead; L-phenylalanine; Protoheme; hydrogenphosphate; Pimelate; (R)-Pantothenate; Diphosphate; L-proline; Putrescine; Pyruvate; R406; R788 (Fostamatinib); D-ribose; Riboflavin; Salicin; D-glucitol; L-serine; sulfate; Spermidine; starch, structure 1 (1,6-{7[1,4-Glc], 4[1,4-Glc]}); starch, structure 2 (1,6-{2[1,4-Glc], [1,4-Glc]}); Succinate; Sucrose; sulfoacetate; Taurine; taurocholate; taurochenodeoxycholate; Taurodeoxycholic acid; Thiamin; L-threonine; Thymidine; Trehalose; L-tryptophan; thiosulfate(2-); L-tyrosine; uracil; Urea; Uridine; L-valine; Xanthine; aldehydo-D-xylose; Zinc.